Organism: Bos taurus
Category: Metabolic

## Description
A triglyceride (TG, triacylglycerol, TAG, or triacylglyceride) is an ester derived from glycerol and three fatty acids. Triglycerides are the main constituents of body fat in humans and other animals, as well as vegetable fat. They are also present in the blood to enable the bidirectional transference of adipose fat and blood glucose from the liver, and are a major component of human skin oils (Wikipedia). De novo biosynthesis of triglycerides is also known as the phosphatidic acid pathway, and it is mainly associated with the liver and adipose tissue. All membrane-localized enzymes are coloured dark green in the image. First, dihydroxyacetone phosphate (or glycerone phosphate) from glycolysis is used by the cytosolic enzyme glycerol-3-phosphate dehydrogenase [NAD(+)] to synthesize sn-glycerol 3-phosphate. Second, the mitochondrial outer membrane enzyme glycerol-3-phosphate acyltransferase esterifies an acyl-group to the sn-1 position of sn-glycerol 3-phosphate to form 1-acyl-sn-glycerol 3-phosphate (lysophosphatidic acid or LPA). The next three steps are localized to the endoplasmic reticulum membrane. The enzyme 1-acyl-sn-glycerol-3-phosphate acyltransferase converts LPA into phosphatidic acid (1,2-diacyl-sn-glycerol 3-phosphate) by esterifying an acyl-group to the sn-2 position of the glycerol backbone. Next, magnesium-dependent phosphatidate phosphatase catalyzes the conversion of phosphatidic acid into diacylglycerol. Last, the enzyme diacylglycerol O-acyltransferase synthesizes triacylglycerol from diacylglycerol and a fatty acyl-CoA.

## Proteins
Glycerol-3-phosphate dehydrogenase [NAD(+)], cytoplasmic (GPD1, Q5EA88); Dihydroxyacetone phosphate acyltransferase (GNPAT, A4IF87); Lipin 1 (LPIN1, E1BPE8); Diacylglycerol O-acyltransferase 1 (DGAT1, Q8MK44); 1-acyl-sn-glycerol-3-phosphate acyltransferase alpha (AGPAT1, Q95JH2)

## Metabolites
Clupanodonoyl-CoA; Coenzyme A; DG(18:2(9Z,12Z)/20:3(8Z,11Z,14Z)/0:0); Dihomo-gamma-Linolenoyl-CoA; Dihydroxyacetone phosphate; Glycerol 3-phosphate; Hydrogen Ion; LPA(18:2(9Z,12Z)/0:0); Linoleoyl-CoA; NAD; NADH; PA(18:2(9Z,12Z)/20:3(8Z,11Z,14Z)); Phosphate; TG(18:2(9Z,12Z)/20:3(8Z,11Z,14Z)/22:5(7Z,10Z,13Z,16Z,19Z)); Water

## Steps
1. NADH + Dihydroxyacetone phosphate + Hydrogen Ion => NAD + Glycerol 3-phosphate; catalyst: Glycerol-3-phosphate dehydrogenase [NAD(+)], cytoplasmic (GPD1)
2. Linoleoyl-CoA + Glycerol 3-phosphate => Coenzyme A + LPA(18:2(9Z,12Z)/0:0); catalyst: Dihydroxyacetone phosphate acyltransferase (GNPAT)
3. Transport: LPA(18:2(9Z,12Z)/0:0) [Mitochondrial Outer Membrane] => LPA(18:2(9Z,12Z)/0:0) [Endoplasmic Reticulum Membrane]
4. LPA(18:2(9Z,12Z)/0:0) + Dihomo-gamma-Linolenoyl-CoA => Coenzyme A + PA(18:2(9Z,12Z)/20:3(8Z,11Z,14Z)); catalyst: 1-acyl-sn-glycerol-3-phosphate acyltransferase alpha (AGPAT1)
5. Water + PA(18:2(9Z,12Z)/20:3(8Z,11Z,14Z)) => DG(18:2(9Z,12Z)/20:3(8Z,11Z,14Z)/0:0) + Phosphate; catalyst: Lipin 1 (LPIN1)
6. Clupanodonoyl-CoA + DG(18:2(9Z,12Z)/20:3(8Z,11Z,14Z)/0:0) => Coenzyme A + TG(18:2(9Z,12Z)/20:3(8Z,11Z,14Z)/22:5(7Z,10Z,13Z,16Z,19Z)); catalyst: Diacylglycerol O-acyltransferase 1 (DGAT1)

## Linked pathways
Glycolysis via Dihydroxyacetone phosphate

Pathway: De Novo Triacylglycerol Biosynthesis TG(18:2(9Z,12Z)/20:3(8Z,11Z,14Z)/22:5(7Z,10Z,13Z,16Z,19Z)) (SMP0075529, PW076545)